Cardiolipin Biosynthesis CL(i-12:0/i-17:0/a-21:0/i-19:0)[rac] (PW474062)

Organism: Homo sapiens
Category: Metabolic

Reactions among these elements:
1. Dihydroxyacetone phosphate + NADH => Glycerol 3-phosphate + NAD; catalyst: Glycerol-3-phosphate dehydrogenase [NAD(+)], cytoplasmic (GPD1)
2. Isododecanoyl-CoA + Glycerol 3-phosphate => Coenzyme A + LysoPA(i-12:0/0:0); catalyst: Glycerol-3-phosphate acyltransferase (GPAM)
3. LysoPA(i-12:0/0:0) + Isoheptadecanoyl-CoA => PA(i-12:0/i-17:0) + Coenzyme A; catalyst: 1-Acyl-sn-glycerol-3-phosphate acyltransferase epsilon (AGPAT5)
4. Cytidine triphosphate + PA(i-12:0/i-17:0) => Pyrophosphate + CDP-DG(i-12:0/i-17:0); catalyst: Phosphatidate cytidylyltransferase 2 (CDS2)
5. CDP-DG(i-12:0/i-17:0) + Glycerol 3-phosphate => PGP(i-12:0/i-17:0) + Cytidine monophosphate; catalyst: CDP-diacylglycerol--glycerol-3-phosphate 3-phosphatidyltransferase, mitochondrial (PGS1)

Proteins:
Glycerol-3-phosphate dehydrogenase [NAD(+)], cytoplasmic (GPD1, P21695); 1-Acyl-sn-glycerol-3-phosphate acyltransferase epsilon (AGPAT5, Q9NUQ2); Phosphatidate cytidylyltransferase 2 (CDS2, O95674); CDP-diacylglycerol--glycerol-3-phosphate 3-phosphatidyltransferase, mitochondrial (PGS1, Q32NB8); Phosphatidylglycerophosphatase and protein-tyrosine phosphatase 1 (PTPMT1, Q8WUK0); Cardiolipin synthase (CRLS1, Q9UJA2); Glycerol-3-phosphate acyltransferase

Genes in the diagram:
GPAM

Metabolites:
CDP-DG(a-21:0/i-19:0); CDP-DG(i-12:0/i-17:0); Coenzyme A; Cytidine monophosphate; Cytidine triphosphate; Dihydroxyacetone phosphate; Glycerol 3-phosphate; Hydrogen Ion; Isododecanoyl-CoA; Isoheptadecanoyl-CoA; LysoPA(i-12:0/0:0); NAD; NADH; PA(i-12:0/i-17:0); PG(16:0/16:0); PGP(i-12:0/i-17:0); Phosphate; Pyrophosphate; Water

Summary:
Cardiolipin (CL) is an important component of the inner mitochondrial membrane where it constitutes about 20% of the total lipid composition. It is essential for the optimal function of numerous enzymes that are involved in mitochondrial energy metabolism (Wikipedia). Cardiolipin biosynthesis occurs mainly in the mitochondria, but there also exists an alternative synthesis route for CDP-diacylglycerol that takes place in the endoplasmic reticulum. This second route may supplement this pathway. All membrane-localized enzymes are coloured dark green in the image. First, dihydroxyacetone phosphate (or glycerone phosphate) from glycolysis is used by the cytosolic enzyme glycerol-3-phosphate dehydrogenase [NAD(+)] to synthesize sn-glycerol 3-phosphate. Second, the mitochondrial outer membrane enzyme glycerol-3-phosphate acyltransferase esterifies an acyl-group to the sn-1 position of sn-glycerol 3-phosphate to form 1-acyl-sn-glycerol 3-phosphate (lysophosphatidic acid or LPA). Third, the enzyme 1-acyl-sn-glycerol-3-phosphate acyltransferase converts LPA into phosphatidic acid (PA or 1,2-diacyl-sn-glycerol 3-phosphate) by esterifying an acyl-group to the sn-2 position of the glycerol backbone. PA is then transferred to the inner mitochondrial membrane to continue cardiolipin synthesis. Fourth, magnesium-dependent phosphatidate cytidylyltransferase catalyzes the conversion of PA into CDP-diacylglycerol. Fifth, CDP-diacylglycerol--glycerol-3-phosphate 3-phosphatidyltransferase synthesizes phosphatidylglycerophosphate (PGP). Sixth, phosphatidylglycerophosphatase and protein-tyrosine phosphatase dephosphorylates PGP to form phosphatidylglycerol (PG). Last, cardiolipin synthase catalyzes the synthesis of cardiolipin by transferring a phosphatidyl group from a second CDP-diacylglycerol to PG. It requires a divalent metal cation cofactor.

References:
PMID 16678169, PMID 21173190, PMID 22409430, PMID 16460752